One subsystem of AGORA2 Cutibacterium acnes HL063PA2, a genome-scale metabolic model of Cutibacterium acnes HL063PA2, version 2.01: 10 reactions and 11 genes.

1. 2 dehydropantoate formaldehyde lyase 3 methyl 2 oxobutanoate forming
   2-Dehydropantoate <-> 3-methyl-2-oxobutanoate + formaldehyde  (cytosol)
   Genes: HMPREF9612_RS04390

2. acyl-carrier protein synthase, EC 2.7.8.7
   apoprotein + CoA -> acyl carrier protein + H+ + adenosine 3,5-bismonophosphate(4-)  (cytosol)
   Genes: HMPREF9612_RS04605 or (HMPREF9612_RS10730 or WP_002516208.1)

3. 2-dehydropantoate 2-reductase, EC 1.1.1.169
   2-Dehydropantoate + H+ + NADPH -> NADP+ + (R)-Pantoate  (cytosol)
   Genes: 765114.3.1995.peg

4. Pantothenate Kinase, EC 2.7.1.33
   ATP + (R)-Pantothenate -> D-4-Phosphopantothenate + ADP + H+  (cytosol)
   Genes: 765114.3.1416_7.peg

5. Phosphopantothenate-Cysteine Ligase, EC 6.3.2.-, 6.3.2.5
   D-4-Phosphopantothenate + ATP + L-cysteine -> N-((R)-4-Phosphopantothenoyl)-L-cysteine + AMP + H+ + Diphosphate  (cytosol)
   Genes: HMPREF9612_RS01000

6. Phosphopantothenoylcysteine Decarboxylase, EC 4.1.1.36
   N-((R)-4-Phosphopantothenoyl)-L-cysteine + H+ -> CO2 + Pantetheine 4-phosphate  (cytosol)
   Genes: 765114.3.2210.peg

7. Phosphopantetheine Adenylyltransferase (Ec 2.7.7.3)
   ATP + H+ + Pantetheine 4-phosphate -> Dephospho-CoA + Diphosphate  (cytosol)
   Genes: 765114.3.2063_16.peg or 765114.3.262_15.peg

8. Dephospho Coenzyme A Kinase, EC 2.7.1.24
   ATP + Dephospho-CoA -> ADP + CoA + H+  (cytosol)
   Genes: 765114.3.1803_12.peg

9. ATP:Pantothenate 4-Phosphotransferase, EC 2.7.1.33
   ATP + pantetheine <-> ADP + H+ + Pantetheine 4-phosphate  (cytosol)
   Genes: 765114.3.1416_7.peg

10. (R)-4-Phosphopantothenate:L-Cysteine Ligase Ec:6.3.2.5
   D-4-Phosphopantothenate + CTP + L-cysteine -> N-((R)-4-Phosphopantothenoyl)-L-cysteine + CMP + H+ + Diphosphate  (cytosol)
   Genes: 765114.3.2210.peg

Subsystem: CoA synthesis